# Cardiolipin Biosynthesis CL(14:1(11Z)/14:1(11Z)/20:0/24:0) (SMP0008629, PW009487)

Organism: Saccharomyces cerevisiae
Category: Metabolite Pathway / Metabolic

## Summary
The biosynthesis of cardiolipin (CL) begins in the endoplasmic reticulum. Glycerone phosphate interacts with an NADPH resulting in the release of NADP and glycerol 3-phosphate. Glycerol 3-phosphate reacts with glycerol-3-phosphate O-acyltransferase resulting in the release of 1-acyl-sn-glycerol 3-phosphate (lysophosphatidic acid or LysoPA). The resulting compound reacts with an acyl-CoA via lysophosphatidate acyltransferase, resulting in the release of a phosphatidic acid (PA or 1,2-diacyl-sn-glycerol 3-phosphate). Phosphatidic acid is transported to the mitochondrial outer membrane. Once in, it gets transported into the mitochondrial inner membrane. The phosphatidic acid reacts with cytidine triphosphate through a phosphatidate cytidyltransferase resulting in the release of a CDP-diacylglycerol (CDP-DG). The resulting compound reacts with a glycerol 3-phosphate through a CDP-diacylglycerol-glycerol-3-phosphate 3-phosphatidyltransferase resulting in the release of cytidine monophosphate and phosphatidylglycerophosphate (PGP). PGP reacts with phosphatidylglycerophosphatase GEP4 resulting in the release of phosphatidylglycerol (PG). PG reacts with a CDP-DG through a cardiolipin synthase resulting in the release of CL and cytidine monophosphate. Cardiolipin remodelling begins with the removal of an acyl chain to form 1-monolysocardiolipin (1-MLCL) via the lipase Cld1p. This is followed by the enzyme Taz1p transferring an acyl chain from a phospholipid (e.g. phosphatidylcholine) to reform cardiolipin.

## Proteins
Glycerol-3-phosphate O-acyltransferase 2 (GPT2, P36148); Glycerol-3-phosphate O-acyltransferase 1 (SCT1, P32784); acyl-CoA:lyso-phospholipid acyltransferase (ALE1, Q08548); Probable 1-acyl-sn-glycerol-3-phosphate acyltransferase (SLC1, P33333); Lipase 4 (TGL4, P36165); Lysophosphatidic acid:oleoyl-CoA acyltransferase 1 (LOA1, Q06508); Lipase 5 (TGL5, Q12043); CDP-diacylglycerol--glycerol-3-phosphate 3-phosphatidyltransferase (PGS1, P25578); Phosphatidate cytidylyltransferase, mitochondrial (TAM41, P53230); Phosphatidylglycerophosphatase GEP4, mitochondrial (GEP4, P38812); Protein UPS1, mitochondrial (UPS1, Q05776); Mitochondrial distribution and morphology protein 34 (MDM34, P53083); Phosphatidate cytidylyltransferase (CDS1, P38221); Mitochondrial distribution and morphology protein 35 (MDM35, O60200); Maintenance of mitochondrial morphology protein 1 (MMM1, P41800); Mitochondrial distribution and morphology protein 10 (MDM10, P18409); Mitochondrial distribution and morphology protein 12 (MDM12, Q92328); Cardiolipin synthase (CMP-forming) (CRD1, Q07560); lipase Cldp1 (CENPK1137D_3078, N1P9W4); transacylase Taz1p (CENPK1137D_1833, N1NWI7)

## Metabolites
(2E)-Hexadecenoyl-CoA; 1-MLCL(0:0/16:0/16:0/16:0); 1-palmitoylglycerol 3-phosphate; 2-MLCL(16:0/16:0/16:0/0:0); CDP-DG(14:1(11Z)/14:1(11Z)); CDP-DG(20:0/24:0); CL(14:1(11Z)/14:1(11Z)/20:0/24:0); Coenzyme A; Cytidine monophosphate; Cytidine triphosphate; Glycerol 3-phosphate; Glycerone phosphate; Hydrogen Ion; NADP; NADPH; PA(14:1(11Z)/14:1(11Z)); PG(16:0/16:0); PGP(16:0/16:0); Palmityl-CoA; Phosphate; Pyrophosphate; Water

## Reactions and transport
1. Hydrogen Ion + Glycerone phosphate + NADPH => NADP + Glycerol 3-phosphate
2. (2E)-Hexadecenoyl-CoA + Glycerol 3-phosphate => Coenzyme A + 1-palmitoylglycerol 3-phosphate; catalysed by Glycerol-3-phosphate O-acyltransferase (GPT2, SCT1)
3. Palmityl-CoA + 1-palmitoylglycerol 3-phosphate => Coenzyme A + PA(14:1(11Z)/14:1(11Z)); catalysed by oleoyl-CoA: lysophosphatidate acyltransferase (LOA1, ALE1, TGL4, SLC1, TGL5)
4. Transport: PA(14:1(11Z)/14:1(11Z)) [Mitochondrial Outer Membrane] => PA(14:1(11Z)/14:1(11Z)) [Inner Membrane]; transporter: Ups1/Mdm35p heterodimer (UPS1, MDM35)
5. Transport: PA(14:1(11Z)/14:1(11Z)) [Endoplasmic Reticulum] => PA(14:1(11Z)/14:1(11Z)) [Mitochondrial Outer Membrane]; transporter: ERMES COMPLEX (MMM1, MDM12, MDM10, MDM34)
6. Cytidine triphosphate + PA(14:1(11Z)/14:1(11Z)) + Hydrogen Ion => Pyrophosphate + CDP-DG(14:1(11Z)/14:1(11Z)); catalysed by Phosphatidate cytidylyltransferase (CDS1, TAM41); EC 2.7.7.41
7. CDP-DG(14:1(11Z)/14:1(11Z)) + Glycerol 3-phosphate => Cytidine monophosphate + PGP(16:0/16:0) + Hydrogen Ion; catalysed by CDP-diacylglycerol--glycerol-3-phosphate 3-phosphatidyltransferase (PGS1); EC 2.7.8.5
8. Water + PGP(16:0/16:0) => PG(16:0/16:0) + Phosphate; catalysed by Phosphatidylglycerophosphatase GEP4, mitochondrial (GEP4); EC 3.1.3.27
9. PG(16:0/16:0) + CDP-DG(20:0/24:0) => Cytidine monophosphate + Hydrogen Ion + CL(14:1(11Z)/14:1(11Z)/20:0/24:0); catalysed by Cardiolipin synthase (CMP-forming) (CRD1); EC 2.7.8.41
10. CL(14:1(11Z)/14:1(11Z)/20:0/24:0) => CL(14:1(11Z)/14:1(11Z)/20:0/24:0) (the change is not specified)
11. CL(14:1(11Z)/14:1(11Z)/20:0/24:0) => 1-MLCL(0:0/16:0/16:0/16:0); catalysed by lipase Cldp1 (CENPK1137D_3078)
12. 1-MLCL(0:0/16:0/16:0/16:0) => 2-MLCL(16:0/16:0/16:0/0:0)
13. 2-MLCL(16:0/16:0/16:0/0:0) => 2-MLCL(16:0/16:0/16:0/0:0) (the change is not specified)
14. 2-MLCL(16:0/16:0/16:0/0:0) => CL(14:1(11Z)/14:1(11Z)/20:0/24:0); catalysed by transacylase Taz1p (CENPK1137D_1833)

## References
PMID 8196651, PMID 7961476, PMID 15210723, PMID 7476212, PMID 8789261, PMID 9169874, PMID 11544256, PMID 8196765, PMID 24374639, PMID 7608137, PMID 1332308, PMID 8972579, PMID 8203164